Glyoxylate and dicarboxylate metabolism - Mycoplasmoides gallisepticum S6
KEGG pathway mgz00630
Organism: Mycoplasmoides gallisepticum S6 (Prokaryotes > Bacteria > Mycoplasmatota > Mycoplasmoides)
Genes are placed on KEGG's reference pathway by orthology. The organism may not use every step.
Class: Metabolism > Carbohydrate metabolism

Reactions
Glycine => L-Serine. 5,10-Methylenetetrahydrofolate + Glycine + H2O <=> Tetrahydrofolate + L-Serine (R00945, EC 2.1.2.1). Catalysed by glycine hydroxymethyltransferase: glyA (GCW_01650).
Glycine => Ammonia. Glycine + Tetrahydrofolate + NAD+ <=> 5,10-Methylenetetrahydrofolate + Ammonia + CO2 + NADH + H+ (R01221, EC 1.4.1.27). Catalysed by dihydrolipoyl dehydrogenase: lpd (GCW_02735).
